AGORA2 Staphylococcus aureus M1188: Pyruvate metabolism
Organism: Staphylococcus aureus M1188
22 reactions and 26 genes.

reaction | equation | compartment | EC | gene rule | PMID
aldehyde dehydrogenase (aminoacetaldehyde, nad[c]) | Aminoacetaldehyde + H2O + NAD+ <=> Glycine + 2 H+ + NADH | cytosol | 1.2.1.3 | U71_RS11405 or U71_RS12290 | -
acetoin dehydrogenase | (R)-Acetoin + NAD+ => Diacetyl + H+ + NADH | cytosol | 1.1.1.5 | U71_RS15760 | -
2-Oxogluterate synthase | CO2 + NADH + Succinyl-CoA => 2-Oxoglutarate + CoA + NAD+ | cytosol | 1.2.4.2, 1.8.1.4, 2.3.1.61 | U71_RS08435 or U71_RS08430 | -
alcohol dehydrogenase (glycerol) | D-Glyceraldehyde + H+ + NADH <=> Glycerol + NAD+ | cytosol | 1.1.1.1 | U71_RS15870 or U71_RS04540 | -
Dihydroxyacetone phosphotransferase | glycerone + Phosphoenolpyruvate => Dihydroxyacetone phosphate + Pyruvate | cytosol | 2.7.1.121 | U71_RS04765 or U71_RS04765 or U71_RS04760 or U71_RS04755 | -
D-Lactate Dehydrogenase | D-lactate + NAD+ <=> H+ + NADH + Pyruvate | cytosol | 1.1.1.28 | U71_RS14425 or U71_RS14245 | -
pyruvate formate lyase | CoA + Pyruvate => Acetyl-CoA + Formate | cytosol | 2.3.1.54 | U71_RS16245 or U71_RS16250 | -
acetaldehyde dehydrogenase (acetylating) | Acetaldehyde + CoA + NAD+ <=> Acetyl-CoA + H+ + NADH | cytosol | 1.2.1.10 | U71_RS15870 | -
Acetyl-CoA:carbon-dioxide ligase (ADP-forming) | Acetyl-CoA + Carboxybiotin-carboxyl-carrier protein => Holocarboxylase (biotin covalent bound to Lys residue of apoC) + Malonyl-CoA | cytosol | 6.4.1.2 | U71_RS10140 and U71_RS10135 | -
phosphotransacetylase | Acetyl-CoA + phosphate <=> Acetyl phosphate + CoA | cytosol | 2.3.1.8 | U71_RS04455 | -
acetate kinase | Acetate + ATP <=> Acetyl phosphate + ADP | cytosol | 2.7.2.1 | U71_RS10190 | -
acylphosphatase (2) | Acetyl phosphate + H2O => Acetate + H+ + phosphate | cytosol | 3.6.1.7 | U71_RS08390 | -
pyruvate oxidase | H2O + Pyruvate + Ubiquinone-8 => Acetate + CO2 + Ubiquinol-8 | cytosol | 1.2.2.2 | U71_RS14325 or U71_RS14325 | -
pyruvate decarboxylase | H+ + Pyruvate => Acetaldehyde + CO2 | cytosol | 4.1.1.1 | U71_RS16065 | -
Hydroxyacylglutathione Hydrolase | H2O + (R)-S-lactoylglutathionate(1-) => Reduced glutathione + H+ + D-lactate | cytosol | 3.1.2.6 | U71_RS09375 | -
D-Lactate dehydrogenase irreversible | 2 Ferricytochrome c + D-lactate => 2 Ferrocytochrome C + 2 H+ + Pyruvate | cytosol | 1.1.2.4, 1.1.2.5 | U71_RS14245 or U71_RS14425 | -
D-lactate dehydrogenase | D-lactate + Ubiquinone-8 => Pyruvate + Ubiquinol-8 | cytosol | 1.1.2.4 | U71_RS14245 or U71_RS14425 | -
Lactaldehyde Dehydrogenase | H2O + (S)-lactaldehyde + NAD+ => 2 H+ + L-lactate + NADH | cytosol | 1.2.1.22 | U71_RS15965 | -
L-Lactate dehydrogenase, irreversible | 2 Ferricytochrome c + L-lactate => 2 Ferrocytochrome C + 2 H+ + Pyruvate | cytosol | - | U71_RS14635 or U71_RS16320 | -
L-Lactate dehydrogenase (ubiquinone) | L-lactate + Ubiquinone-8 => Pyruvate + Ubiquinol-8 | cytosol | 1.1.2.3 | U71_RS14635 or U71_RS16320 | -
L-Lactate dehydrogenase (menaquinone) | L-lactate + Menaquinone 8 => Menaquinol 8 + Pyruvate | cytosol | 1.1.2.3 | U71_RS16320 or U71_RS14635 | -
Malic Enzyme (NADP) | L-malate + NADP+ => CO2 + NADPH + Pyruvate | cytosol | 1.1.1.40 | U71_RS10145 | -

Genes: U71_RS11405, U71_RS12290, U71_RS15870, U71_RS10140, U71_RS10135, U71_RS10190, U71_RS15760, U71_RS08390, U71_RS08435, U71_RS08430, U71_RS04540, U71_RS04765, U71_RS04760, U71_RS04755, U71_RS14245, U71_RS14425, U71_RS09375, U71_RS15965, U71_RS14635, U71_RS16320, U71_RS10145, U71_RS16245, U71_RS16250, U71_RS14325, U71_RS04455, U71_RS16065